Stanieria-Cyanosphaera (paromita98/RECONSTRUCTION-OF-GENOME-SCALE-METABOLIC-MODEL): vitamin E biosynthesis (tocopherols)
Organism: Stanieria cyanosphaera
4 reactions.

reaction | equation | compartment | EC | gene rule | PMID
Phenylpyruvate:oxygen oxidoreductase (hydroxylating,decarboxylating) | O2 + Phenylpyruvate -> CO2 + 2-Hydroxyphenylacetate | cytosol | 1.13.11.27 | - | -
4-Hydroxyphenylpyruvate:oxygen oxidoreductase (hydroxylating,decarboxylating) | O2 + p-hydroxyphenylpyruvate -> CO2 + Homogentisate | cytosol | 1.13.11.27 | - | -
S-adenosyl-L-methionine:gamma-tocopherol 5-O-methyltransferase | S-Adenosyl-L-methionine + gamma-Tocopherol -> H+ + S-Adenosyl-homocysteine + Vitamin E | cytosol | 2.1.1.95 | - | -
S-adenosyl-L-methionine:delta-tocopherol 5-O-methyltransferase | S-Adenosyl-L-methionine + delta-Tocopherol -> H+ + S-Adenosyl-homocysteine + beta-Tocopherol | cytosol | 2.1.1.95 | - | -